Phenylalanine, tyrosine and tryptophan biosynthesis in Fructilactobacillus lindneri
Subsystem of Lactobacillus lindneri strain TMW 1.1993 (Tjmoutinho/Lactobacillus), a genome-scale metabolic model of Fructilactobacillus lindneri. It holds 11 reactions and 10 genes.
The model file names no subsystems; reactions are grouped by the subsystem or pathway that their identifiers have in BiGG, VMH, KEGG or MetaCyc, so a group may be only a fragment of its pathway.

- ATP + Shikimate <=> ADP + H+ + 3-phosphoshikimate in the cytosol. ATP:shikimate 3-phosphotransferase (EC 2.7.1.71), encoded by 53444_._22_._peg_._223.
- NAD + Prephenate => NADH + CO2 + p-hydroxyphenylpyruvate in the cytosol. Prephenate:NAD+ oxidoreductase(decarboxylating) (EC 1.3.1.12), encoded by 53444_._22_._peg_._224.
- NADP + Prephenate => NADPH + CO2 + p-hydroxyphenylpyruvate in the cytosol. Prephenate:NADP+ oxidoreductase(decarboxylating) (EC 1.3.1.13), encoded by 53444_._22_._peg_._224.
- 5-O--1-Carboxyvinyl-3-phosphoshikimate => Phosphate + Chorismate in the cytosol. 5-O-(1-Carboxyvinyl)-3-phosphoshikimate phosphate-lyase (chorismate-forming) (EC 4.2.3.5), encoded by 53444_._22_._peg_._227.
- L-Glutamine + Chorismate => Pyruvate + L-Glutamate + H+ + Anthranilate in the cytosol. Chorismate pyruvate-lyase (amino-accepting) (EC 4.1.3.27), encoded by 53444_._22_._peg_._213 and 53444_._22_._peg_._214.
- Anthranilate + PRPP => PPi + H+ + N-5-phosphoribosyl-anthranilate in the cytosol. N-(5-Phospho-D-ribosyl)anthranilate:pyrophosphate phosphoribosyl-transferase (EC 2.4.2.18), encoded by 53444_._22_._peg_._212.
- N-5-phosphoribosyl-anthranilate <=> 1-(2-carboxyphenylamino)-1-deoxyribulose 5-phosphate in the cytosol. N-(5-Phospho-beta-D-ribosyl)anthranilate ketol-isomerase (EC 5.3.1.24), encoded by 53444_._22_._peg_._210.
- H+ + 1-(2-carboxyphenylamino)-1-deoxyribulose 5-phosphate => H2O + CO2 + Indoleglycerol phosphate in the cytosol. 1-(2-Carboxyphenylamino)-1-deoxy-D-ribulose-5-phosphate carboxy-lyase(cyclizing) (EC 4.1.1.48), encoded by 53444_._22_._peg_._211.
- Indoleglycerol phosphate <=> Glyceraldehyde3-phosphate + indol in the cytosol. (1S,2R)-1-C-(indol-3-yl)glycerol 3-phosphate D-glyceraldehyde-3-phosphate-lyase (EC 4.1.2.8, 4.2.1.20), encoded by 53444_._22_._peg_._208 and 53444_._22_._peg_._209.
- L-Serine + indol => H2O + L-Tryptophan in the cytosol. L-serine hydro-lyase (adding indole; L-tryptophan-forming) (EC 4.2.1.122, 4.2.1.20), encoded by 53444_._22_._peg_._208 and 53444_._22_._peg_._209.
- NH3 + Chorismate => H2O + Pyruvate + H+ + Anthranilate in the cytosol. chorismate pyruvate-lyase (amino-accepting; anthranilate-forming) (EC 4.1.3.27), encoded by 53444_._22_._peg_._213 and 53444_._22_._peg_._214.